One subsystem of AGORA2 Salmonella enterica subsp enterica serovar Infantis str SARB27, a genome-scale metabolic model of Salmonella enterica subsp enterica serovar Infantis str SARB27, version 2.01: 4 reactions and 9 genes.

- Geranyl diphosphate + Water <-> (3R)-Linalool + Diphosphate in the cytosol. geranyl-diphosphate diphosphate-lyase [(3R)-linalool-forming], encoded by SEENIN0B_RS11570 or WP_000424187.1.
- Water + Nicotinamide adenine dinucleotide + trans-Citral <-> Geranic acid + 2 proton + Nicotinamide adenine dinucleotide - reduced in the cytosol. geranial:NAD+ oxidoreductase, encoded by WP_000799940.1 or WP_001289141.1 or SEENIN0B_RS23435.
- 3-Hydroxy-5-methylhex-4-enoyl-CoA + Nicotinamide adenine dinucleotide <-> 5-Methyl-3-oxo-4-hexenoyl-CoA + proton + Nicotinamide adenine dinucleotide - reduced in the cytosol. 3-hydroxy-5-methylhex-4-enoyl-CoA:NAD+ oxidoreductase, encoded by SEENIN0B_RS25560 or SEENIN0B_RS18105.
- 3-Hydroxy-3-(4-methylpent-3-en-1-yl)glutaryl-CoA <-> 7-Methyl-3-oxo-6-octenoyl-CoA + Acetate in the cytosol. 3-hydroxy-3-(4-methylpent-3-en-1-yl)glutaryl-CoA acetate-lyase, encoded by SEENIN0B_RS22550 or WP_001029667.1.

Genes: SEENIN0B_RS11570, WP_000424187.1, WP_000799940.1, WP_001289141.1, SEENIN0B_RS23435, SEENIN0B_RS25560, SEENIN0B_RS18105, SEENIN0B_RS22550, WP_001029667.1

Subsystem: Geraniol degradation